SRR9222409.asm1 (Gibbons-Lab/2021_microbiome_course_data): genome-scale metabolic model of an organism or community that the file does not name
File SRR9222409.asm1.xml.gz in the GitHub repository Gibbons-Lab/2021_microbiome_course_data.
Description: This model was built with CarveMe version 1.5.1

The model has 2552 reactions, 1547 metabolites and 740 genes. Metabolites by compartment: cytosol 1033, periplasm 263, extracellular space 251.
The model file names no subsystems; reactions are grouped by the subsystem or pathway that their identifiers have in BiGG, VMH, KEGG or MetaCyc, so a group may be only a fragment of its pathway.

Subsystems (reactions, genes):
- Exchange and demand reactions: 245, 0
- Transport, Inner Membrane: 210, 81
- Transport: 134, 88
- Alternate Carbon Metabolism: 129, 109
- Cofactor and Prosthetic Group Biosynthesis: 127, 109
- Nucleotide Salvage Pathway: 107, 53
- Glycerophospholipid metabolism: 101, 13
- Transport, Outer Membrane Porin: 86, 7
- PHAs Metabolism: 71, 3
- Inorganic Ion Transport and Metabolism: 59, 53
- Fatty Acid Metabolism: 57, 13
- Transport, Outer Membrane: 48, 9
- Reactions with no subsystem: 46, 31
- Cell Envelope Biosynthesis: 43, 32
- Transport, extracellular: 40, 25
- Arginine and proline metabolism: 37, 27
- Oxidative Phosphorylation: 35, 33
- Amino Acid Metabolism: 34, 24
- Nucleotide Metabolism: 32, 12
- Murein Recycling: 30, 14
- Membrane Lipid Metabolism: 30, 16
- Glycolysis / Gluconeogenesis: 30, 51
- Purine and Pyrimidine Biosynthesis: 28, 32
- Methionine Metabolism: 27, 18
- Pyruvate metabolism: 21, 29
- Histidine metabolism: 20, 16
- Amino acids and related molecules: 20, 14
- Cofactor and Prosthetic Group Metabolism: 20, 21
- Tyrosine, Tryptophan, and Phenylalanine Metabolism: 20, 26
- Pyrimidine metabolism: 20, 7
- Valine, leucine, and isoleucine metabolism: 19, 20
- Folate Metabolism: 18, 22
- Butanoate metabolism: 17, 16
- Threonine and Lysine Metabolism: 17, 24
- Cysteine Metabolism: 16, 24
- Citric Acid Cycle: 16, 18
- Nitrogen metabolism: 16, 11
- Transport, solvent extrusion: 16, 6
- Pentose phosphate pathway: 15, 18
- Glycine and Serine Metabolism: 13, 21
- Lipid Metabolism: 12, 7
- Murein Biosynthesis: 12, 8
- ATP-driven transport: 11, 8
- Iron uptake and metabolism: 11, 9
- Starch and sucrose metabolism: 11, 7
- Xenobiotic tolerance: 11, 3
- Carbohydrates and related molecules: 10, 6
- Purine metabolism: 9, 6
- Alanine and Aspartate Metabolism: 9, 16
- Glycine, serine and threonine metabolism: 9, 11
- Glutamate metabolism: 9, 16
- Fructose and mannose metabolism: 8, 10
- Carbohydrate Metabolism: 8, 4
- Valine, leucine and isoleucine degradation: 8, 10
- Metabolite Repair: 8, 2
- Alternate Carbon, Levulinate Metabolism: 7, 2
- Methylglyoxal Metabolism: 7, 11
- Nucleotides: 7, 6
- Alternate Carbon and Nitrogen source, Amines and Polyamines Metabolism: 7, 2
- Fatty acid activation: 7, 9
- Central Metabolism: 7, 10
- Aromatic Compounds Degradation, B Ketoadipate pathway: 6, 1
- Transport, ABC system: 6, 6
- Lysine biosynthesis: 6, 5
- Secondary transporters: 6, 5
- Energy Production and Conversion: 6, 5
- Fatty Acid Degradation: 6, 10
- Selenoamino acid metabolism: 6, 6
- Vitamins and Cofactor Biosynthesis: 6, 4
- Redox Metabolism: 6, 6
- Aromatic Compound degradation: 6, 6
- Galactose metabolism: 6, 6
- Folate biosynthesis: 6, 2
- Polyprenyl Metabolism: 6, 3
- NAD Metabolism: 6, 6
- Nucleotides and nucleic acids: 5, 4
- Propanoate metabolism: 5, 7
- Transport of unknown mechanism: 5, 0
- TCA cycle: 5, 10
- Phenylalanine, tyrosine and tryptophan biosynthesis: 5, 5
- Energy Metabolism: 5, 8
- Glyoxylate and dicarboxylate metabolism: 5, 6
- Anaplerotic Reactions: 5, 5
- Lipids: 4, 6
- Stickland Reaction: 4, 3
- Sulfur metabolism: 4, 3
- Alginate biosynthesis: 4, 2
- Heavy Metal Tolerance: 4, 3
- Pyrimidine catabolism: 4, 3
- Sterol Biosynthesis: 4, 1
- Fatty acid synthesis: 4, 7
- Xylan Metabolism: 4, 2
- Respiratory chain: 4, 6
- Amino acid metabolism: Valine, Leucine and Isoleucine biosynthesis: 3, 3
- Riboflavin metabolism: 3, 5
- Glycerolipid metabolism: 3, 8
- Vitamin B12 and protoheme metabolism: 3, 2
- Other Amino Acid Metabolism: 3, 2
- Nicotinate and nicotinamide metabolism: 3, 1
- Membrane bioenergetics: 3, 5
- Terpenoid backbone biosynthesis: 3, 3
- Lysine metabolism: 3, 1
- Glyoxylate Metabolism: 3, 3
- Mannan Metabolism: 3, 1
- Cell Wall/Membrane/Envelope Metabolism: 3, 3
- Inositol phosphate metabolism: 3, 2
- Glycolysis: 2, 2
- Pantothenate and CoA biosynthesis: 2, 2
- Ubiquinone and other terpenoid-quinone biosynthesis: 2, 2
- Pentose and glucuronate interconversions: 2, 3
- aminophosphonate metabolism: 2, 2
- Phosphonate and phosphinate metabolism: 2, 2
- Coenzymes and prosthetic groups: 2, 2
- Purine metabolism (De novo): 2, 2
- Tryptophan metabolism: 2, 4
- beta-Alanine metabolism: 2, 4
- ROS Detoxification: 2, 3
- One carbon pool by folate: 2, 3
- Oxidoreduction of electron transfer metabolites: 2, 4
- Cholesterol metabolism: 2, 3
- Glucan Metabolism: 2, 3
- Nitrite metabolism: 2, 2
- Biomass and maintenance functions: 2, 2
- Gluconeogenesis: 2, 2
- Vitamin B6 metabolism: 2, 1
- Inorganic polyphosphates metabolism: 2, 1
- Aminosugar metabolism: 2, 5
- 1 2 Propanediol Catabolism: 1, 0
- Alternate Carbon: 1, 1
- Benzoate degradation: 1, 0
- Urea cycle and metabolism of amino groups: 1, 2
- Cofactor and Prosthetic Group Biosynthesis, Thiamine Metabolism: 1, 0
- PHB byosynthesis: 1, 1
- Alternate Carbon, Butanediol Metabolism: 1, 2
- Pyruvate Met: 1, 1
- Vitamins & Cofactor Biosynthesis: 1, 1
- Thiamine metabolism: 1, 1
- Amino acid metabolism: Cysteine and Methionine metabolism: 1, 2
- IMP Biosynthesis: 1, 1
- Ubiquinone Biosynthesis: 1, 1
- Urea cycle/amino group metabolism: 1, 1
- ARG transport: 1, 1
- Alanine, aspartate and glutamate metabolism: 1, 1
- arsenate detoxification II: 1, 1
- Cell Envelope Biosynthesis, Cellulose Metabolism: 1, 1
- Alternate Carbon and Nitrogen source, Nucleotide Metabolism: 1, 0
- Alternate Carbon and Nitrogen source, D Amino acids Metabolism: 1, 0
- Alternate Carbon and Nitrogen source, Ectoine Metabolism: 1, 1
- Pyrimidine Biosynthesis: 1, 1
- Alternate Carbon, Ascorbate and Aldarate Metabolism: 1, 1
- Methionine Salvage: 1, 0
- Methane metabolism: 1, 4
- Phosphate and sulfur: 1, 0
- Photosynthesis: 1, 1
- Photorespiration/Glyoxylate Degredation: 1, 1
- Calvin cycle/Pentose phosphate pathway: 1, 1
- Glutathione metabolism: 1, 1
- Hydrogen production: 1, 3
- Teichoic acid biosynthesis: 1, 1
- Sulfite metabolism: 1, 0
- Citrate cycle (TCA cycle): 1, 1
- Fatty acid elongation: 1, 5
- Laminarine Metabolism: 1, 2
- Membrane Metabolism: 1, 1
- Cofactor and Prosthetic Group Biosynthesis, Terpenoid backbone biosynthesis: 1, 1
- Cofactor biosynthesis: Folate biosynthesis: 1, 1
- Other: 1, 0
- Porphyrin and chlorophyll metabolism: 1, 1
- Phenylalanine metabolism: 1, 0
- CoA Biosynthesis: 1, 1
- Translation: 1, 2
- Pyridoxine Metabolism: 1, 1
- Raffinose Metabolism: 1, 1
- Glycogen and sucrose metabolism: 1, 1
- FUM transport: 1, 1
- Channel-type facilitator: 1, 4

Biomass reaction Biomass reaction: 0.000223 10-Formyltetrahydrofolate + 0.513689 L-Alanine + 0.000223 S-Adenosyl-L-methionine + 0.295792 L-Arginine + 0.241055 L-Asparagine + 0.241055 L-Aspartate + 54.1248 ATP + 0.005205 Calcium + 0.005205 Chloride + 0.000576 Coenzyme A + 0.0001 Co2+ + 0.133508 CTP + 0.000709 Copper + 0.09158 L-Cysteine + 0.026166 DATP + 0.027017 DCTP + 0.027017 DGTP + 0.026166 DTTP + 0.000223 Flavin adenine dinucleotide oxidized + 0.006715 Fe2+ + 0.007808 Iron (Fe3+) + 0.26316 L-Glutamine + 0.26316 L-Glutamate + 0.612638 Glycine + 0.215096 GTP + 48.6015 H2O + 0.094738 L-Histidine + 0.290529 L-Isoleucine + 0.195193 Potassium + 0.450531 L-Leucine + 0.343161 L-Lysine + 0.153686 L-Methionine + 0.008675 Magnesium + 0.000223 5,10-Methylenetetrahydrofolate + 0.000691 Manganese + 0.0001 Menaquinol 8 + 0.001831 Nicotinamide adenine dinucleotide + 0.000447 Nicotinamide adenine dinucleotide phosphate + 0.185265 L-Phenylalanine + 0.221055 L-Proline + 0.000223 Pyridoxal 5'-phosphate + 0.000223 Riboflavin C17H20N4O6 + 0.215792 L-Serine + 0.004338 Sulfate + 0.000223 5,6,7,8-Tetrahydrofolate + 0.000223 Thiamine diphosphate + 0.253687 L-Threonine + 0.056843 L-Tryptophan + 0.137896 L-Tyrosine + 0.1 Undecaprenyl-diphospho-N-acetylmuramoyl-(N-acetylglucosamine)-L-ala-D-glu-meso-2,6-diaminopimeloyl-D-ala-D-ala + 0.144104 UTP + 0.423162 L-Valine + 0.000341 Zinc => 53.95 ADP + 53.95 H+ + 53.9457 Phosphate + 0.773903 Diphosphate